R_bromii_L263 (cumbof/muODE): phenylacetate degradation I (aerobic)
Organism: an organism or community that the file does not name
34 reactions and 4 genes.

1. Succinyl-CoA:acetyl-CoA C-acyltransferase, EC 2.3.1.16, 2.3.1.9
   CoA + 3-Oxoadipyl-CoA → Acetyl-CoA + Succinyl-CoA  (cytosol)
   Genes: NZ_DS480316_1_36

2. (S)-3-Hydroxybutanoyl-CoA:NAD+ oxidoreductase, EC 1.1.1.35
   NAD + (S)-3-Hydroxybutyryl-CoA ⇌ H+ + NADH + Acetoacetyl-CoA  (cytosol)
   Genes: NZ_DS480316_1_38

3. Phenylacetate:CoA ligase, EC 6.2.1.30
   ATP + CoA + PACT → PPi + 2 H+ + AMP + Phenylacetyl-CoA  (cytosol)
   Genes: NZ_DS480317_1_52 or NZ_DS480319_1_7

4. 3-Hydroxypropionyl-CoA hydro-lyase, EC 4.2.1.116
   3-Hydroxypropanoyl-CoA ⇌ H2O + Acrylyl-CoA  (cytosol)

5. (S)-3-Hydroxydodecanoyl-CoA hydro-lyase, EC 4.2.1.74
   (S)-3-Hydroxydodecanoyl-CoA ⇌ H2O + (2E)-Dodecenoyl-CoA  (cytosol)

6. (2S,3S)-3-Hydroxy-2-methylbutanoyl-CoA hydro-liase, EC 4.2.1.150
   2-methyl-3-hydroxy-butyryl-CoA ⇌ H2O + Tiglyl-CoA  (cytosol)

7. (S)-3-Hydroxyisobutyryl-CoA hydro-lyase, EC 4.2.1.150
   H2O + Methacrylyl-CoA ⇌ (S)-3-Hydroxyisobutyryl-CoA  (cytosol)

8. (S)-3-Hydroxyhexadecanoyl-CoA:NAD+ oxidoreductase, EC 1.1.1.35
   NAD + (S)-3-Hydroxyhexadecanoyl-CoA ⇌ H+ + NADH + 3-Oxopalmitoyl-CoA  (cytosol)
   Genes: NZ_DS480316_1_38

9. (S)-3-Hydroxyhexadecanoyl-CoA hydro-lyase, EC 4.2.1.74
   (S)-3-Hydroxyhexadecanoyl-CoA ⇌ H2O + (2E)-Hexadecenoyl-CoA  (cytosol)

10. (S)-3-Hydroxydodecanoyl-CoA:NAD+ oxidoreductase, EC 1.1.1.35
   NAD + (S)-3-Hydroxydodecanoyl-CoA ⇌ H+ + NADH + 3-Oxododecanoyl-CoA  (cytosol)
   Genes: NZ_DS480316_1_38

11. (S)-Hydroxydecanoyl-CoA:NAD+ oxidoreductase, EC 1.1.1.35
   NAD + (S)-Hydroxydecanoyl-CoA ⇌ H+ + NADH + 3-Oxodecanoyl-CoA  (cytosol)
   Genes: NZ_DS480316_1_38

12. (S)-Hydroxydecanoyl-CoA hydro-lyase, EC 4.2.1.74
   (S)-Hydroxydecanoyl-CoA ⇌ H2O + (2E)-Decenoyl-CoA  (cytosol)

13. (S)-Hydroxyoctanoyl-CoA:NAD+ oxidoreductase, EC 1.1.1.35
   NAD + (S)-Hydroxyoctanoyl-CoA ⇌ H+ + NADH + 3-Oxooctanoyl-CoA  (cytosol)
   Genes: NZ_DS480316_1_38

14. (S)-Hydroxyoctanoyl-CoA hydro-lyase, EC 4.2.1.74
   (S)-Hydroxyoctanoyl-CoA ⇌ H2O + (2E)-Octenoyl-CoA  (cytosol)

15. (S)-Hydroxyhexanoyl-CoA:NAD+ oxidoreductase, EC 1.1.1.35
   NAD + (S)-Hydroxyhexanoyl-CoA ⇌ H+ + NADH + 3-Oxohexanoyl-CoA  (cytosol)
   Genes: NZ_DS480316_1_38

16. (S)-Hydroxyhexanoyl-CoA hydro-lyase, EC 4.2.1.74
   (S)-Hydroxyhexanoyl-CoA ⇌ H2O + (2E)-Hexenoyl-CoA  (cytosol)

17. 3alpha,7alpha,24-trihydroxy-5beta-cholestanoyl-CoA:NAD+ oxidoreductase, EC 1.1.1.35
   NAD + 3alpha,7alpha,24-Trihydroxy-5beta-cholestanoyl-CoA ⇌ H+ + NADH + 3alpha,7alpha-Dihydroxy-5beta-24-oxocholestanoyl-CoA  (cytosol)
   Genes: NZ_DS480316_1_38

18. 3alpha,7alpha,12alpha,24-tetrahydroxy-5beta-cholestanoyl-CoA:NAD+ oxidoreductase, EC 1.1.1.35
   NAD + 3alpha,7alpha,12alpha,24-Tetrahydroxy-5beta-cholestanoyl-CoA ⇌ H+ + NADH + 3alpha,7alpha,12alpha-Trihydroxy-5beta-24-oxocholestanoyl-CoA  (cytosol)
   Genes: NZ_DS480316_1_38

19. 3alpha,7alpha,12alpha,24-tetrahydroxy-5beta-cholestanoyl-CoA:NAD+ oxidoreductase, EC 1.1.1.35
   NAD + (24R,25R)-3alpha,7alpha,12alpha,24-Tetrahydroxy-5beta-cholestan-26- oyl-CoA ⇌ H+ + NADH + 3alpha,7alpha,12alpha-Trihydroxy-5beta-24-oxocholestanoyl-CoA  (cytosol)
   Genes: NZ_DS480316_1_38

20. (3S)-3-Hydroxyacyl-CoA:NAD+ oxidoreductase, EC 1.1.1.35
   NAD + (Hydroxymethylphenyl)succinyl-CoA ⇌ H+ + NADH + Benzoylsuccinyl-CoA  (cytosol)
   Genes: NZ_DS480316_1_38

21. (S)-3-hydroxyacyl-CoA:NAD+ oxidoreductase, EC 1.1.1.35
   H+ + NADH + 3-Oxoadipyl-CoA → NAD + (3S)-3-Hydroxyadipyl-CoA  (cytosol)
   Genes: NZ_DS480316_1_38

22. (3S)-3-Hydroxyacyl-CoA:NAD+ oxidoreductase, EC 1.1.1.35
   NAD + (S)-3-Hydroxyacyl-CoA ⇌ H+ + NADH + 3-Oxoacyl-CoA  (cytosol)
   Genes: NZ_DS480316_1_38

23. (3S)-3-Hydroxyacyl-CoA hydro-lyase, EC 4.2.1.74
   (S)-3-Hydroxyacyl-CoA ⇌ H2O + trans-2-Enoyl-CoA  (cytosol)

24. (S)-3-Hydroxytetradecanoyl-CoA:NAD+ oxidoreductase, EC 1.1.1.35
   H+ + NADH + 3-Oxotetradecanoyl-CoA → NAD + (S)-3-Hydroxytetradecanoyl-CoA  (cytosol)
   Genes: NZ_DS480316_1_38

25. (S)-3-Hydroxytetradecanoyl-CoA hydro-lyase, EC 4.2.1.74
   (S)-3-Hydroxytetradecanoyl-CoA ⇌ H2O + (2E)-Tetradecenoyl-CoA  (cytosol)

26. rxn07679, EC 4.2.1.74
   3-Hydroxy-OPC8-CoA ⇌ H2O + trans-2-Enoyl-OPC8-CoA  (cytosol)

27. rxn07680, EC 1.1.1.35
   NAD + 3-Hydroxy-OPC8-CoA ⇌ H+ + NADH + 3-Oxo-OPC8-CoA  (cytosol)
   Genes: NZ_DS480316_1_38

28. rxn07683, EC 4.2.1.74
   3-Hydroxy-OPC6-CoA ⇌ H2O + trans-2-Enoyl-OPC6-CoA  (cytosol)

29. rxn07684, EC 1.1.1.35
   NAD + 3-Hydroxy-OPC6-CoA ⇌ H+ + NADH + 3-Oxo-OPC6-CoA  (cytosol)
   Genes: NZ_DS480316_1_38

30. rxn07687, EC 4.2.1.74
   3-Hydroxy-OPC4-CoA ⇌ H2O + trans-2-Enoyl-OPC4-CoA  (cytosol)

31. rxn07688, EC 1.1.1.35
   NAD + 3-Hydroxy-OPC4-CoA ⇌ H+ + NADH + 3-Oxo-OPC4-CoA  (cytosol)
   Genes: NZ_DS480316_1_38

32. 3-hydroxy-5-methylhex-4-enoyl-CoA:NAD+ oxidoreductase, EC 1.1.1.35
   NAD + 3-Hydroxy-5-methylhex-4-enoyl-CoA ⇌ H+ + NADH + 5-Methyl-3-oxo-4-hexenoyl-CoA  (cytosol)
   Genes: NZ_DS480316_1_38

33. 3-hydroxyacyl-CoA dehydrogenase (3-oxooctadecanoyl-CoA), EC 1.1.1.35
   NAD + (S)-3-Hydroxyoctadecanoyl-CoA → H+ + NADH + 3-Oxostearoyl-CoA  (cytosol)
   Genes: NZ_DS480316_1_38

34. 3-Hydroxy-2-methylpropanoate:NAD+ oxidoreductase, EC 1.1.1.35
   NAD + (2R)-3-hydroxy-2-methylpropanoate ⇌ H+ + NADH + (2S)-2-methyl-3-oxopropanoate  (cytosol)
   Genes: NZ_DS480316_1_38